# Ribosome - Corynebacterium pseudotuberculosis FRC41
KEGG pathway cpu03010
Organism: Corynebacterium pseudotuberculosis FRC41 (Prokaryotes > Bacteria > Actinomycetota > Corynebacterium)
Projected from a reference pathway through KEGG orthologs, so not all of it need apply to this organism.
Class: Genetic Information Processing > Translation

## Genes
* CPFRC_02965: 16S ribosomal RNA [K01977]
* CPFRC_04830: 16S ribosomal RNA [K01977]
* CPFRC_08550: 16S ribosomal RNA [K01977]
* CPFRC_10195: 16S ribosomal RNA [K01977]
* CPFRC_02970: 23S ribosomal RNA [K01980]
* CPFRC_04835: 23S ribosomal RNA [K01980]
* CPFRC_08545: 23S ribosomal RNA [K01980]
* CPFRC_10190: 23S ribosomal RNA [K01980]
* rrf (CPFRC_02975): 5S ribosomal RNA [K01985]
* rrf (CPFRC_04840): 5S ribosomal RNA [K01985]
* rrf (CPFRC_08540): 5S ribosomal RNA [K01985]
* rrf (CPFRC_10185): 5S ribosomal RNA [K01985]
* rpsA (CPFRC_04690): 30S ribosomal protein S1 [K02945]
* rpsB (CPFRC_06615): 30S ribosomal protein S2 [K02967]
* rpsC (CPFRC_01810): 30S ribosomal protein S3 [K02982]
* rpsD (CPFRC_01995): 30S ribosomal protein S4 [K02986]
* rpsE (CPFRC_01900): 30S ribosomal protein S5 [K02988]
* rpsF (CPFRC_10275): 30S ribosomal protein S6 [K02990]
* rpsG (CPFRC_01725): 30S ribosomal protein S7 [K02992]
* rpsH (CPFRC_01885): 30S ribosomal protein S8 [K02994]
* rpsI (CPFRC_02060): 30S ribosomal protein S9 [K02996]
* rpsJ (CPFRC_01775): 30S ribosomal protein S10 [K02946]
* rpsK (CPFRC_01990): 30S ribosomal protein S11 [K02948]
* CPFRC_01720: 30S ribosomal protein S12 [K02950]
* rpsM (CPFRC_01985): 30S ribosomal protein S13 [K02952]
* rpsN (CPFRC_03295): 30S ribosomal protein S14 [K02954]
* rpsO (CPFRC_06410): 30S ribosomal protein S15 [K02956]
* rpsP (CPFRC_06690): 30S ribosomal protein S16 [K02959]
* rpsQ (CPFRC_01825): 30S ribosomal protein S17 [K02961]
* rpsR (CPFRC_03290): 30S ribosomal protein S18 [K02963]
* rpsS (CPFRC_01800): 30S ribosomal protein S19 [K02965]
* rpsT (CPFRC_07905): 30S ribosomal protein S20 [K02968]
* rplA (CPFRC_01595): 50S ribosomal protein L1 [K02863]
* rplB (CPFRC_01795): 50S ribosomal protein L2 [K02886]
* rplC (CPFRC_01780): 50S ribosomal protein L3 [K02906]
* rplD (CPFRC_01785): 50S ribosomal protein L4 [K02926]
* rplE (CPFRC_01860): 50S ribosomal protein L5 [K02931]
* rplF (CPFRC_01890): 50S ribosomal protein L6 [K02933]
* rplI (CPFRC_10265): 50S ribosomal protein L9 [K02939]
* rplJ (CPFRC_01615): 50S ribosomal protein L10 [K02864]
* rplK (CPFRC_01590): 50S ribosomal protein L11 [K02867]
* rplL (CPFRC_01620): 50S ribosomal protein L7/L12 [K02935]
* rplM (CPFRC_02055): 50S ribosomal protein L13 [K02871]
* rplN (CPFRC_01850): 50S ribosomal protein L14 [K02874]
* rplO (CPFRC_01910): 50S ribosomal protein L15 [K02876]
* rplP (CPFRC_01815): 50S ribosomal protein L16 [K02878]
* rplQ (CPFRC_02005): 50S ribosomal protein L17 [K02879]
* rplR (CPFRC_01895): 50S ribosomal protein L18 [K02881]
* rplS (CPFRC_06655): 50S ribosomal protein L19 [K02884]
* rplT (CPFRC_04750): 50S ribosomal protein L20 [K02887]
* rplU (CPFRC_07990): 50S ribosomal protein L21 [K02888]
* rplV (CPFRC_01805): 50S ribosomal protein L22 [K02890]
* rplW (CPFRC_01790): 50S ribosomal protein L23 [K02892]
* rplX (CPFRC_01855): 50S ribosomal protein L24 [K02895]
* CPFRC_03530: 50S ribosomal protein L25/general stress protein Ctc [K02897]
* rpmA (CPFRC_07985): 50S ribosomal protein L27 [K02899]
* rpmB (CPFRC_03305): 50S ribosomal protein L28 [K02902]
* CPFRC_01820: 50S ribosomal protein L29 [K02904]
* rpmD (CPFRC_01905): 50S ribosomal protein L30 [K02907]
* CPFRC_03310: type B 50S ribosomal protein L31 [K02909]
* rpmF (CPFRC_03315): 50S ribosomal protein L32 [K02911]
* rpmG (CPFRC_03300): 50S ribosomal protein L33 [K02913]
* rpmH (CPFRC_10655): 50S ribosomal protein L34 [K02914]
* rpmI (CPFRC_04745): 50S ribosomal protein L35 [K02916]
* rpmJ (CPFRC_08445): 50S ribosomal protein L36 [K02919]
